1263835.4 (emmamglass/PATHGENN): Exchange and demand reactions
Organism: Mycoplasmoides pneumoniae MAC
52 reactions.

Boundary reactions, extracellular, both ways: Co2+; Deoxycytidine; Cl-; Sulfate; Phosphate; L-Asparagine; L-Methionine; Isocitrate; L-Threonine; L-Proline; Nicotinamide; Fe2+; Citrulline; PAN; L-Leucine; 2-Oxoglutarate; L-Valine; Nitrate; L-Tryptophan; Na+; Oxalate; L-Alanine; Ca2+; Mg; L-Cysteine; L-Tyrosine; BIOT; Thiamin; K+; L-Histidine; Folate; Malonate; Pyridoxol; Deoxyadenosine; Mn2+; L-Phenylalanine; Riboflavin; Uracil; D-Fructose; Formate; H+; H2O; L-Arginine; L-Aspartate; L-Glutamine; L-Glutamate; Glycine; L-Isoleucine; L-Lysine; L-Serine; D-Glucose.
Boundary reactions, cytosol, leaves the system: Biomass.